Organism: Homo sapiens
Category: Metabolic

Reactions:
1. NADH + Dihydroxyacetone phosphate + Hydrogen Ion => NAD + Glycerol 3-phosphate; enzyme: Glycerol-3-phosphate dehydrogenase [NAD(+)], cytoplasmic (GPD1)
2. Glycerol 3-phosphate + cis-Vaccenoyl-CoA => Coenzyme A + LPA(18:1(11Z)/0:0); enzyme: Glycerol-3-phosphate acyltransferase 1, mitochondrial (GPAM)
3. Gondoyl-CoA + LPA(18:1(11Z)/0:0) => Coenzyme A + PA(18:1(11Z)/20:1(11Z)); enzyme: 1-acyl-sn-glycerol-3-phosphate acyltransferase alpha (AGPAT1)
4. Water + PA(18:1(11Z)/20:1(11Z)) => DG(18:1(11Z)/20:1(11Z)/0:0) + Phosphate; enzyme: Phosphatidate phosphatase LPIN1 (LPIN1)
5. DG(18:1(11Z)/20:1(11Z)/0:0) + Dihomo-gamma-Linolenoyl-CoA => Coenzyme A + TG(18:1(11Z)/20:1(11Z)/20:3(8Z,11Z,14Z)); enzyme: Diacylglycerol O-acyltransferase 1 (DGAT1)

Linked pathways:
Glycolysis via Dihydroxyacetone phosphate

Proteins:
Glycerol-3-phosphate acyltransferase 1, mitochondrial (GPAM, Q9HCL2); Glycerol-3-phosphate dehydrogenase [NAD(+)], cytoplasmic (GPD1, P21695); 1-acyl-sn-glycerol-3-phosphate acyltransferase alpha (AGPAT1, Q99943); Diacylglycerol O-acyltransferase 1 (DGAT1, O75907); Phosphatidate phosphatase LPIN1 (LPIN1, Q14693)

Metabolites:
Coenzyme A; DG(18:1(11Z)/20:1(11Z)/0:0); Dihomo-gamma-Linolenoyl-CoA; Dihydroxyacetone phosphate; Glycerol 3-phosphate; Gondoyl-CoA; Hydrogen Ion; LPA(18:1(11Z)/0:0); NAD; NADH; PA(18:1(11Z)/20:1(11Z)); Phosphate; TG(18:1(11Z)/20:1(11Z)/20:3(8Z,11Z,14Z)); Water; cis-Vaccenoyl-CoA

Summary:
A triglyceride (TG, triacylglycerol, TAG, or triacylglyceride) is an ester derived from glycerol and three fatty acids. Triglycerides are the main constituents of body fat in humans and other animals, as well as vegetable fat. They are also present in the blood to enable the bidirectional transference of adipose fat and blood glucose from the liver, and are a major component of human skin oils. (Wikipedia) De novo biosynthesis of triglycerides is also known as the phosphatidic acid pathway, and it is mainly associated with the liver and adipose tissue. All membrane-localized enzymes are coloured dark green in the image. First, dihydroxyacetone phosphate (or glycerone phosphate) from glycolysis is used by the cytosolic enzyme glycerol-3-phosphate dehydrogenase [NAD(+)] to synthesize sn-glycerol 3-phosphate. Second, the mitochondrial outer membrane enzyme glycerol-3-phosphate acyltransferase esterifies an acyl-group to the sn-1 position of sn-glycerol 3-phosphate to form 1-acyl-sn-glycerol 3-phosphate (lysophosphatidic acid or LPA). The next three steps are localized to the endoplasmic reticulum membrane. The enzyme 1-acyl-sn-glycerol-3-phosphate acyltransferase converts LPA into phosphatidic acid (1,2-diacyl-sn-glycerol 3-phosphate) by esterifying an acyl-group to the sn-2 position of the glycerol backbone. Next, magnesium-dependent phosphatidate phosphatase catalyzes the conversion of phosphatidic acid into diacylglycerol. Last, the enzyme diacylglycerol O-acyltransferase synthesizes triacylglycerol from diacylglycerol and a fatty acyl-CoA.

References:
PMID 18238778, PMID 21873652, PMID 16214399, PMID 8944226, PMID 24549054, PMID 7772607, PMID 14702039, PMID 17974005

Pathway: De Novo Triacylglycerol Biosynthesis TG(18:1(11Z)/20:1(11Z)/20:3(8Z,11Z,14Z)) (SMP0033066, PW033968)